One subsystem of Path2Models BMID000000142272, a genome-scale metabolic model of Francisella tularensis subsp. holarctica FSC200: 2 reactions and 2 genes.
The model assigns no subsystems; reactions are grouped by the KEGG pathway of their KEGG reaction, so a group may be only a fragment of its pathway. Arrows are two-way because the pipeline did not curate directions.

- 2-oxoglutarate + L-tyrosine zwitterion <=> 3-(4-hydroxyphenyl)pyruvate + L-glutamate in the intracellular. L-tyrosine:2-oxoglutarate aminotransferase (EC 2.6.1.1, 2.6.1.5, 2.6.1.57, 2.6.1.9), encoded by FTS_0376 or FTS_0783. KEGG R00734.
- H(+) + H2O + dioxygen + L-tyrosine zwitterion <=> H(+) + NH4(+) + 3-(4-hydroxyphenyl)pyruvate + hydrogen peroxide in the intracellular. L-Tyrosine:oxygen oxidoreductase (deaminating) (EC 1.4.3.2), encoded by FTS_0376 or FTS_0783. KEGG R00729.

Genes: FTS_0376, FTS_0783

Subsystem: Isoquinoline alkaloid biosynthesis